Pathway: RNA polymerase - Marinobacter sp. LQ44
KEGG pathway mlq03020
Organism: Marinobacter sp. LQ44 (Prokaryotes > Bacteria > other Gammaproteobacteria > Marinobacter)
Genes are placed on KEGG's reference pathway by orthology. The organism may not use every step.
Class: Genetic Information Processing > Transcription

Genes
rpoB (ASQ50_14600): DNA-directed RNA polymerase subunit beta [K03043; EC 2.7.7.6]
ASQ50_14605: DNA-directed RNA polymerase subunit beta' [K03046; EC 2.7.7.6]
ASQ50_14755: DNA-directed RNA polymerase subunit alpha [K03040; EC 2.7.7.6]
ASQ50_13995: DNA-directed RNA polymerase subunit omega [K03060; EC 2.7.7.6]
